AGORA2 Klebsiella pneumoniae UHKPC09: NAD metabolism
Organism: Klebsiella pneumoniae UHKPC09
24 reactions and 33 genes.
Reactions are grouped by the subsystem they have in other AGORA2 strains.

1. L-aspartate oxidase, EC 1.4.3.16
   L-aspartate + Water + O2 -> Hydrogen peroxide + Ammonium + Oxaloacetate  (cytoplasm)
   Genes: WP_002914076.1 or HK31_RS17755 or WP_004152217.1

2. L-aspartate oxidase, EC 1.4.3.16
   L-aspartate + Nicotinamide adenine dinucleotide -> 2 proton + Iminoaspartate + Nicotinamide adenine dinucleotide - reduced  (cytoplasm)
   Genes: WP_004151778.1

3. quinolinate synthase, EC 4.1.99.-
   Dihydroxyacetone phosphate + Iminoaspartate -> 2 Water + hydrogenphosphate + quinolinate(2-)  (cytoplasm)
   Genes: 1284810.3.2734.peg

4. Nicotinate-Nucleotide Diphosphorylase (Carboxylating), EC 2.4.2.19
   2 proton + 5-Phospho-alpha-D-ribose 1-diphosphate + quinolinate(2-) -> Carbon dioxide + Nicotinate D-ribonucleotide + Diphosphate  (cytoplasm)
   Genes: 1284810.3.812.peg

5. Nicotinate-Nucleotide Adenylyltransferase, EC 2.7.7.1, 2.7.7.18
   ATP + proton + Nicotinate D-ribonucleotide -> Deamino-NAD+ + Diphosphate  (cytoplasm)
   Genes: 1284810.3.4118_4.peg

6. NAD synthase (nh3), EC 6.3.1.5, 6.3.5.1
   ATP + Deamino-NAD+ + Ammonium -> AMP + proton + Nicotinamide adenine dinucleotide + Diphosphate  (cytoplasm)
   Genes: 1284810.3.3180.peg

7. NAD Synthase (Glutamine-Hydrolysing), EC 6.3.5.1
   ATP + Deamino-NAD+ + L-glutamine + Water -> AMP + L-glutamate + proton + Nicotinamide adenine dinucleotide + Diphosphate  (cytoplasm)
   Genes: WP_004185139.1

8. Deamino-NAD+ Nucleotidohydrolase, EC 3.6.1.9
   Deamino-NAD+ + Water <-> AMP + 2 proton + Nicotinate D-ribonucleotide  (cytoplasm)
   Genes: WP_004198440.1

9. Nicotinate-nucleotide dimethylbenzimidazole phosphoribosyltransferase, EC 2.4.2.21
   5,6-Dimethylbenzimidazole + Nicotinate D-ribonucleotide -> N1-(5-Phospho-alpha-D-ribosyl)-5,6-dimethylbenzimidazole + proton + Nicotinate  (cytoplasm)
   Genes: WP_004151493.1 or WP_004151088.1 or HK31_RS19545 or HK31_RS02795

10. NAPRTase, EC 2.4.2.11
   proton + Nicotinate + 5-Phospho-alpha-D-ribose 1-diphosphate -> Nicotinate D-ribonucleotide + Diphosphate  (cytoplasm)
   Genes: HK31_RS07710 or WP_002898217.1

11. Nicotinate D-Ribonucleotide Phosphohydrolase, EC 3.1.3.-, 3.1.3.5
   Water + Nicotinate D-ribonucleotide -> Nicotinate D-ribonucleoside + hydrogenphosphate  (cytoplasm)
   Genes: HK31_RS25775 or HK31_RS10365

12. nucleotide phosphatase, EC 2.4.2.1
   proton + Nicotinate + alpha-D-Ribose 1-phosphate <-> Nicotinate D-ribonucleoside + hydrogenphosphate  (cytoplasm)
   Genes: HK31_RS11925 or WP_002887789.1

13. L-aspartate oxidase, EC 1.4.3.16
   L-aspartate + Fumarate -> proton + Iminoaspartate + Succinate  (cytoplasm)

14. L-aspartate oxidase, EC 1.4.3.16
   L-aspartate + O2 -> Hydrogen peroxide + proton + Iminoaspartate  (cytoplasm)
   Genes: 1284810.3.1782.peg

15. L-aspartate:nad[c]P+ oxidoreductase (deaminating), EC 1.4.1.21
   L-aspartate + Nicotinamide adenine dinucleotide phosphate -> 2 proton + Iminoaspartate + Nicotinamide adenine dinucleotide phosphate - reduced  (cytoplasm)
   Genes: WP_004151778.1

16. NAD diphosphatase, EC 3.6.1.22, 3.6.1.9
   Water + Nicotinamide adenine dinucleotide -> AMP + 2 proton + NMN  (cytoplasm)
   Genes: WP_004198440.1

17. nicotinamide-nucleotide adenylyltransferase, EC 2.7.7.1, 2.7.7.18
   ATP + proton + NMN -> Nicotinamide adenine dinucleotide + Diphosphate  (cytoplasm)
   Genes: HK31_RS11950 or HK31_RS06180

18. NMN phosphatase, EC 3.1.3.2
   ADP + proton + NMN -> ATP + N-Ribosylnicotinamide  (cytoplasm)
   Genes: HK31_RS11950 or HK31_RS12110

19. Purine-Nucleoside Phosphorylase, EC 2.4.2.-, 2.4.2.1
   hydrogenphosphate + N-Ribosylnicotinamide <-> proton + Nicotinamide + alpha-D-Ribose 1-phosphate  (cytoplasm)
   Genes: HK31_RS11925 or WP_002887789.1

20. nicotinamidase, EC 3.5.1.19
   Water + Nicotinamide -> Nicotinate + Ammonium  (cytoplasm)
   Genes: HK31_RS14790 or WP_002898927.1

21. NAD Kinase, EC 2.7.1.23
   ATP + Nicotinamide adenine dinucleotide -> ADP + proton + Nicotinamide adenine dinucleotide phosphate  (cytoplasm)
   Genes: HK31_RS08630

22. NAD kinase (dTTP), EC 2.7.1.23
   dTTP + Nicotinamide adenine dinucleotide -> dTDP + proton + Nicotinamide adenine dinucleotide phosphate  (cytoplasm)
   Genes: HK31_RS08630

23. NADP phosphatase, EC 3.1.3.-, 3.1.3.1, 3.1.3.2
   Water + Nicotinamide adenine dinucleotide phosphate -> Nicotinamide adenine dinucleotide + hydrogenphosphate  (cytoplasm)
   Genes: WP_002911505.1

24. NAD(P) transhydrogenase (B-specific), EC 1.6.1.1
   Nicotinamide adenine dinucleotide + Nicotinamide adenine dinucleotide phosphate - reduced <-> Nicotinamide adenine dinucleotide - reduced + Nicotinamide adenine dinucleotide phosphate  (cytoplasm)
   Genes: HK31_RS10440 or WP_002883016.1 or HK31_RS12970 or WP_002903386.1 or HK31_RS12975